One subsystem of Path2Models BMID000000140682, a genome-scale metabolic model of Zygosaccharomyces rouxii (strain ATCC 2623 / CBS 732 / NBRC 1130 / NCYC 568 / NRRL Y-229): 22 reactions and 10 genes.
The model assigns no subsystems; reactions are grouped by the KEGG pathway of their KEGG reaction, so a group may be only a fragment of its pathway. Arrows are two-way because the pipeline did not curate directions.

- 3-hydroxy-3-methyl-2-oxobutanoate <=> 2-acetyllactate in the intracellular. 2-Acetolactate methylmutase (EC 1.1.1.86, 5.4.99.3), encoded by ZYRO0B08118g.
- H(+) + 2 pyruvate <=> CO(2) + 2-acetyllactate in the intracellular. pyruvate:pyruvate acetaldehydetransferase (decarboxylating) (EC 2.2.1.6, 4.1.3.18), encoded by ZYRO0E04994g or ZYRO0G19954g.
- NADH(2-) + CO(2) + 2-oxobutanoate <=> D-erythro-3-methylmalate(2-) + NAD(+) in the intracellular. (2R,3S)-3-methylmalate:NAD+ oxidoreductase (EC 1.1.1.85, 1.1.1.n5), encoded by ZYRO0E04796g.
- H(+) + NADH(2-) + (2S)-2-isopropyl-3-oxosuccinate(2-) <=> NAD(+) + (2R,3S)-3-isopropylmalate(2-) in the intracellular. 3-Isopropylmalate:NAD+ oxidoreductase (EC 1.1.1.85), encoded by ZYRO0E04796g.
- (2R,3S)-3-isopropylmalate(2-) <=> 2-isopropylmaleate(2-) + H2O in the intracellular. 3-Isopropylmalate hydro-lyase (EC 4.2.1.33), encoded by ZYRO0G10076g.
- (2S)-2-isopropylmalate(2-) <=> 2-isopropylmaleate(2-) + H2O in the intracellular. 2-Isopropylmalate hydro-lyase (EC 4.2.1.33), encoded by ZYRO0G10076g.
- H(+) + NADH(2-) + NH4(+) + 4-methyl-2-oxopentanoate <=> L-leucine zwitterion + H2O + NAD(+) in the intracellular. L-leucine:NAD+ oxidoreductase (deaminating) (EC 1.4.1.9), encoded by ZYRO0G00396g.
- 4-methyl-2-oxopentanoate + L-glutamate <=> L-leucine zwitterion + 2-oxoglutarate in the intracellular. L-Leucine:2-oxoglutarate aminotransferase (EC 2.6.1.42, 2.6.1.6, 2.6.1.67), encoded by ZYRO0G00396g.
- 3-methyl-2-oxobutanoate + L-glutamate <=> L-valine zwitterion + 2-oxoglutarate in the intracellular. L-Valine:2-oxoglutarate aminotransferase (EC 2.6.1.42, 2.6.1.6), encoded by ZYRO0G00396g.
- 2-oxoglutarate + L-isoleucine zwitterion <=> (S)-3-methyl-2-oxovalerate + L-glutamate in the intracellular. L-Isoleucine:2-oxoglutarate aminotransferase (EC 2.6.1.42, 2.6.1.67), encoded by ZYRO0G00396g.
- H2O + (S)-3-methyl-2-oxovalerate <=> (2R,3R)-2,3-dihydroxy-3-methylpentanoate in the intracellular. (R)-2,3-Dihydroxy-3-methylpentanoate hydro-lyase (EC 4.2.1.9), encoded by ZYRO0B15356g.
- H(+) + (R)-3-hydroxy-3-methyl-2-oxopentanoate + NADPH <=> (2R,3R)-2,3-dihydroxy-3-methylpentanoate + NADP(+) in the intracellular. (R)-2,3-Dihydroxy-3-methylpentanoate:NADP+ oxidoreductase (isomerizing) (EC 1.1.1.86), encoded by ZYRO0B08118g.
- H(+) + 3-hydroxy-3-methyl-2-oxobutanoate + NADPH <=> NADP(+) + 2,3-dihydroxy-3-methylbutanoate in the intracellular. (R)-2,3-Dihydroxy-3-methylbutanoate:NADP+ oxidoreductase (isomerizing) (EC 1.1.1.86), encoded by ZYRO0B08118g.
- 2,3-dihydroxy-3-methylbutanoate <=> H2O + 3-methyl-2-oxobutanoate in the intracellular. 2,3-Dihydroxy-3-methylbutanoate hydro-lyase (EC 4.2.1.9), encoded by ZYRO0B15356g.
- H2O + acetyl-CoA(4-) + 3-methyl-2-oxobutanoate <=> H(+) + CoA + (2S)-2-isopropylmalate(2-) in the intracellular. acetyl-CoA:3-methyl-2-oxobutanoate C-acetyltransferase (thioester-hydrolysing, carboxymethyl-forming) (EC 2.3.3.13, 4.1.3.12), encoded by ZYRO0B09680g or ZYRO0C05324g.
- 3-methyl-2-oxobutanoate + L-alanine zwitterion <=> L-valine zwitterion + pyruvate in the intracellular. L-Valine:pyruvate aminotransferase (EC 2.6.1.66), encoded by ZYRO0G00396g.
- H(+) + 2-oxobutanoate + pyruvate <=> (S)-2-hydroxy-2-ethyl-3-oxobutanoate + CO(2) in the intracellular. pyruvate:2-oxobutanoate acetaldehydetransferase (decarboxylating) (EC 2.2.1.6, 4.1.3.18), encoded by ZYRO0E04994g or ZYRO0G19954g.
- (S)-2-hydroxy-2-ethyl-3-oxobutanoate <=> (R)-3-hydroxy-3-methyl-2-oxopentanoate in the intracellular. (S)-2-Aceto-2-hydroxybutanoate:NADP+ oxidoreductase (isomerizing) (EC 1.1.1.86, 5.4.99.3), encoded by ZYRO0B08118g.
- H(+) + (2S)-2-isopropyl-3-oxosuccinate(2-) <=> CO(2) + 4-methyl-2-oxopentanoate in the intracellular. R01652 (EC 1.1.1.85), encoded by ZYRO0E04796g.
- H(+) + NADH(2-) + NH4(+) + 3-methyl-2-oxobutanoate <=> L-valine zwitterion + H2O + NAD(+) in the intracellular. L-Valine:NAD+ oxidoreductase(deaminating) (EC 1.4.1.23, 1.4.1.9), encoded by ZYRO0G00396g.
- H2O + L-isoleucine zwitterion + NAD(+) <=> H(+) + NADH(2-) + NH4(+) + (S)-3-methyl-2-oxovalerate in the intracellular. L-Isoleucine:NAD+ oxidoreductase(deaminating) (EC 1.4.1.9), encoded by ZYRO0G00396g.
- NH4(+) + 2-oxobutanoate <=> L-threonine zwitterion in the intracellular. L-threonine ammonia-lyase (2-oxobutanoate-forming) (EC 4.3.1.19), encoded by ZYRO0B02772g.

Genes: ZYRO0B02772g, ZYRO0G00396g, ZYRO0E04796g, ZYRO0B08118g, ZYRO0G10076g, ZYRO0B09680g, ZYRO0C05324g, ZYRO0B15356g, ZYRO0E04994g, ZYRO0G19954g

Subsystem: Valine, leucine and isoleucine biosynthesis